MetaCyc:guanosine ribonucleotides de novo biosynthesis in an organism or community that the file does not name
Subsystem of Model Exported from COBRA Toolbox (emilpaulitz/PCM), a genome-scale metabolic model of an organism or community that the file does not name. It holds 4 reactions and 12 genes.

1. ATP:GDP phosphotransferase (R00330), EC 2.7.4.6
   Adenosine 5-triphosphate + Guanosine diphosphate → Adenosine 5-diphosphate + Guanosine triphosphate  (chloroplast)
   Genes: TAV2_LOCUS17822 or lcl_OU466858.1_prot_CAH2043694.1_360 or lcl_OU466862.2_prot_CAH2071058.1_1693
   Rhea 27686, 27687; KEGG R00330; MetaNetX MNXR190718

2. ATP:GMP phosphotransferase (R00332), EC 2.7.4.8
   Adenosine 5-triphosphate + GMP ⇌ Adenosine 5-diphosphate + Guanosine diphosphate + 2 H+, proton  (chloroplast)
   Genes: At3g06200
   Rhea 20780, 20781; KEGG R00332; MetaNetX MNXR188119
   Note: Imported from aragem model, gpr from Uniprot

3. IMP:NAD+ oxidoreductase (R01130), EC 1.1.1.205
   H2O, water + NAD+ + H+, proton + Inosine 5-Monophosphate ⇌ NADH + Xanthosine 5'-phosphate  (chloroplast)
   Genes: GRMZM2G035042_T01.CDS
   Rhea 11708, 11709; KEGG R01130; MetaNetX MNXR188253
   Note: Evidence and GPR from Uniprot or BRENDA

4. xanthosine-5'-phosphate:L-glutamine amido-ligase (AMP-forming) (R01231), EC 6.3.5.2
   H2O, water + Adenosine 5-triphosphate + Glutamine + Xanthosine 5'-phosphate → Diphosphate, Pyrophosphate + Adenosine 5-monophosphate + Glutamate + 2 H+, proton + GMP  (chloroplast)
   Genes: GRMZM2G029573_T02.CDS or GRMZM2G029573_T03.CDS or GRMZM2G029573_T04.CDS or GRMZM2G147450_T03.CDS or GRMZM2G147450_T01.CDS or GRMZM2G147450_T02.CDS or GRMZM2G029573_T01.CDS
   Rhea 11680, 11681; KEGG R01231; MetaNetX MNXR188149
   Note: Evidence and GPR from Uniprot or BRENDA

Genes: TAV2_LOCUS17822, lcl_OU466858.1_prot_CAH2043694.1_360, lcl_OU466862.2_prot_CAH2071058.1_1693, At3g06200, GRMZM2G035042_T01.CDS, GRMZM2G029573_T02.CDS, GRMZM2G029573_T03.CDS, GRMZM2G029573_T04.CDS, GRMZM2G147450_T03.CDS, GRMZM2G147450_T01.CDS, GRMZM2G147450_T02.CDS, GRMZM2G029573_T01.CDS